Valine, leucine and isoleucine degradation in Candidatus Kinetoplastibacterium crithidii TCC036E
Subsystem of Path2Models BMID000000142795, a genome-scale metabolic model of Candidatus Kinetoplastibacterium crithidii TCC036E. It holds 4 reactions and 6 genes.
The model assigns no subsystems; reactions are grouped by the KEGG pathway of their KEGG reaction, so a group may be only a fragment of its pathway. Arrows are two-way because the pipeline did not curate directions.

- 2 H(+) + (S)-3-methyl-2-oxovalerate + Thiamine diphosphate <-> CO(2) + 2-Methyl-1-hydroxybutyl-TPP in the intracellular. R07603 (EC 1.2.4.4), encoded by CDEE_0556 or CDEE_0724. KEGG R07603.
- H(+) + [Dihydrolipoyllysine-residue (2-methylpropanoyl)transferase] S-(2-methylbutanoyl)dihydrolipoyllysine + Thiamine diphosphate <-> 2-Methyl-1-hydroxybutyl-TPP + Enzyme N6-(lipoyl)lysine in the intracellular. R07604 (EC 1.2.4.4), encoded by CDEE_0556 or CDEE_0724. KEGG R07604.
- H(+) + NADH(2-) + Enzyme N6-(lipoyl)lysine <-> dihydrolipoylprotein + NAD(+) in the intracellular. enzyme N6-(dihydrolipoyl)lysine:NAD+ oxidoreductase (EC 1.8.1.4), encoded by CDEE_0556 or CDEE_0724 or CDEE_0726 or CDEE_0727 or CDEE_0553 or CDEE_0554. KEGG R07618.
- dihydrolipoylprotein + 2-methylbutanoyl-CoA <-> CoA + [Dihydrolipoyllysine-residue (2-methylpropanoyl)transferase] S-(2-methylbutanoyl)dihydrolipoyllysine in the intracellular. (S)-2-methylbutanoyl-CoA:enzyme N6-(dihydrolipoyl)lysine S-(2-methylbutanoyl)transferase (EC 2.3.1.168), encoded by CDEE_0556 or CDEE_0724. KEGG R03174.

Genes: CDEE_0556, CDEE_0724, CDEE_0726, CDEE_0727, CDEE_0553, CDEE_0554